# Metabolic pathways - Symphalangus syndactylus (siamang) (part 10 of 14)
KEGG pathway ssyn01100
Organism: Symphalangus syndactylus (siamang) (Eukaryotes > Animals > Mammals > Primates)
Projected from a reference pathway through KEGG orthologs, so not all of it need apply to this organism.

Further reactions
- Pyridoxamine phosphate <=> Pyridoxamine. Pyridoxamine + Orthophosphate <=> Pyridoxamine phosphate + H2O (R02494, EC 3.1.3.74). Catalysed by pyridoxal phosphatase: PDXP; pyridoxal phosphate phosphatase PHOSPHO2: PHOSPHO2.
- D-Gluconic acid <=> D-Glucono-1,5-lactone. D-Glucono-1,5-lactone + H2O <=> D-Gluconic acid (R01519, EC 3.1.1.17). Catalysed by gluconolactonase: RGN.
- D-Gluconic acid <=> 6-Phospho-D-gluconate. ATP + D-Gluconic acid <=> ADP + 6-Phospho-D-gluconate (R01737, EC 2.7.1.12). Catalysed by gluconokinase: IDNK (129479276).
- Tryptamine <=> Indole-3-acetaldehyde. Tryptamine + H2O + Oxygen <=> Indole-3-acetaldehyde + Ammonia + Hydrogen peroxide (R02173, EC 1.4.3.22, 1.4.3.4). Catalysed by monoamine oxidase: MAOA, MAOB; diamine oxidase: AOC1 (129485201).
- Tryptamine <=> N-Methyltryptamine. S-Adenosyl-L-methionine + Tryptamine <=> S-Adenosyl-L-homocysteine + N-Methyltryptamine (R02174, EC 2.1.1.49). Catalysed by methyltransferase: INMT (129490076).
- Pregnenolone <=> 3beta-Hydroxypregn-5-en-20-one sulfate. Pregnenolone + Sulfate <=> 3beta-Hydroxypregn-5-en-20-one sulfate + H2O (R08942, EC 3.1.6.2). Catalysed by steryl-sulfatase: STS.
- Pregnenolone <=> 3beta-Hydroxypregn-5-en-20-one sulfate. Pregnenolone + 3'-Phosphoadenylyl sulfate <=> 3beta-Hydroxypregn-5-en-20-one sulfate + Adenosine 3',5'-bisphosphate (R08978, EC 2.8.2.2). Catalysed by alcohol sulfotransferase: SULT2B1.
- 17alpha-Hydroxyprogesterone <=> Androstenedione. 17alpha-Hydroxyprogesterone + [Reduced NADPH---hemoprotein reductase] + Oxygen <=> Androstenedione + Acetate + [Oxidized NADPH---hemoprotein reductase] + H2O (R08518, EC 1.14.14.32). Catalysed by steroid 17alpha-monooxygenase / 17alpha-hydroxyprogesterone deacetylase: CYP17A1.
- Androstenedione <=> 11beta-Hydroxyandrost-4-ene-3,17-dione. 2 Reduced adrenal ferredoxin + Androstenedione + Oxygen + 2 H+ <=> 11beta-Hydroxyandrost-4-ene-3,17-dione + 2 Oxidized adrenal ferredoxin + H2O (R02725, EC 1.14.15.4). Catalysed by steroid 11beta-monooxygenase: 129486883; steroid 11beta-monooxygenase / corticosterone 18-monooxygenase: CYP11B2.
- 11beta-Hydroxyandrost-4-ene-3,17-dione <=> Adrenosterone. 11beta-Hydroxyandrost-4-ene-3,17-dione + NADP+ <=> Adrenosterone + NADPH + H+ (R04758, EC 1.1.1.146). Catalysed by corticosteroid 11-beta-dehydrogenase isozyme 1: HSD11B1.
- Androstenedione <=> 5alpha-Androstane-3,17-dione. 5alpha-Androstane-3,17-dione + NADP+ <=> Androstenedione + NADPH + H+ (R10242, EC 1.3.1.22). Catalysed by 3-oxo-5-alpha-steroid 4-dehydrogenase 1: SRD5A1; 3-oxo-5-alpha-steroid 4-dehydrogenase 2: SRD5A2; 3-oxo-5-alpha-steroid 4-dehydrogenase 3 / polyprenol reductase: SRD5A3.
- 5alpha-Androstane-3,17-dione <=> Dihydrotestosterone. 5alpha-Androstane-3,17-dione + NADPH + H+ <=> Dihydrotestosterone + NADP+ (R13220, EC 1.1.1.51, 1.1.1.64). Catalysed by aldo-keto reductase family 1 member C3: 129491831, 129491837, 129491838; testosterone 17beta-dehydrogenase (NADP+): HSD17B3.
- 5alpha-Androstane-3,17-dione <=> Dihydrotestosterone. 5alpha-Androstane-3,17-dione + NADH + H+ <=> Dihydrotestosterone + NAD+ (R13221, EC 1.1.1.51). Catalysed by aldo-keto reductase family 1 member C3: 129491831, 129491837, 129491838.
- Androsterone <=> 5alpha-Androstane-3,17-dione. Androsterone + NAD+ <=> 5alpha-Androstane-3,17-dione + NADH + H+ (R02476, EC 1.1.1.213, 1.1.1.239, 1.1.1.357, 1.1.1.50, 1.1.1.-). Catalysed by 3alpha-hydroxysteroid 3-dehydrogenase / chlordecone reductase: 129491834; 3alpha-hydroxysteroid 3-dehydrogenase: 129491832; 17beta-estradiol 17-dehydrogenase / all-trans-retinol dehydrogenase (NAD+) / 3alpha(17beta)-hydroxysteroid dehydrogenase (NAD+): 129465575; 11-cis-retinol dehydrogenase / 3alpha-hydroxysteroid dehydrogenase: RDH5.
- Androsterone <=> 5alpha-Androstane-3,17-dione. Androsterone + NADP+ <=> 5alpha-Androstane-3,17-dione + NADPH + H+ (R02477, EC 1.1.1.213, 1.1.1.357, 1.1.1.50). Catalysed by 3alpha-hydroxysteroid 3-dehydrogenase / chlordecone reductase: 129491834; 3alpha-hydroxysteroid 3-dehydrogenase: 129491832.
- Androsterone <=> Androsterone glucuronide. Androsterone + UDP-glucuronate <=> Androsterone glucuronide + UDP (R02478, EC 2.4.1.17). Catalysed by glucuronosyltransferase: 129485660, UGT1A6, 129488610, 129488831, 129491740, 129491742, 129491743, 129491744, 129492285, 129492287, 129492288, 129492290, 134731275.
- Progesterone <=> 20alpha-Hydroxy-4-pregnen-3-one. 20alpha-Hydroxy-4-pregnen-3-one + NAD+ <=> Progesterone + NADH + H+ (R02207, EC 1.1.1.149). Catalysed by 20alpha/3alpha-hydroxysteroid dehydrogenase / dihydrodiol dehydrogenase: 129491830.
- Progesterone <=> 20alpha-Hydroxy-4-pregnen-3-one. 20alpha-Hydroxy-4-pregnen-3-one + NADP+ <=> Progesterone + NADPH + H+ (R02209, EC 1.1.1.149). Catalysed by 20alpha/3alpha-hydroxysteroid dehydrogenase / dihydrodiol dehydrogenase: 129491830.
- Progesterone <=> 5beta-Pregnane-3,20-dione. 5beta-Pregnane-3,20-dione + Acceptor <=> Progesterone + Reduced acceptor (R02215, EC 1.3.99.6). Catalysed by 3-oxo-5-beta-steroid 4-dehydrogenase: AKR1D1.
- 5beta-Pregnane-3,20-dione <=> Pregnanolone. Pregnanolone + NAD+ <=> 5beta-Pregnane-3,20-dione + NADH + H+ (R04845, EC 1.1.1.50). Catalysed by 3alpha-hydroxysteroid 3-dehydrogenase / chlordecone reductase: 129491834.
- 5beta-Pregnane-3,20-dione <=> Pregnanolone. Pregnanolone + NADP+ <=> 5beta-Pregnane-3,20-dione + NADPH + H+ (R04846, EC 1.1.1.50). Catalysed by 3alpha-hydroxysteroid 3-dehydrogenase / chlordecone reductase: 129491834.
- Progesterone <=> 11beta-Hydroxyprogesterone. Progesterone + 2 Reduced ferredoxin + Oxygen + 2 H+ <=> 11beta-Hydroxyprogesterone + 2 Oxidized ferredoxin + H2O (R02218, EC 1.14.15.4). Catalysed by steroid 11beta-monooxygenase: 129486883; steroid 11beta-monooxygenase / corticosterone 18-monooxygenase: CYP11B2.
- 11beta-Hydroxyprogesterone <=> Corticosterone. 11beta-Hydroxyprogesterone + [Reduced NADPH---hemoprotein reductase] + Oxygen <=> Corticosterone + [Oxidized NADPH---hemoprotein reductase] + H2O (R03849, EC 1.14.14.16). Catalysed by steroid 21-monooxygenase: CYP21A2.
- Progesterone <=> 5beta-Pregnane-3,20-dione. Progesterone + NADPH + H+ <=> 5beta-Pregnane-3,20-dione + NADP+ (R02219, EC 1.3.1.3). Catalysed by 3-oxo-5-beta-steroid 4-dehydrogenase: AKR1D1.
- Dehydroepiandrosterone <=> Dehydroepiandrosterone sulfate. Dehydroepiandrosterone sulfate + H2O <=> Dehydroepiandrosterone + Sulfate (R03404, EC 3.1.6.2). Catalysed by steryl-sulfatase: STS.
- Dehydroepiandrosterone <=> Dehydroepiandrosterone sulfate. 3'-Phosphoadenylyl sulfate + Dehydroepiandrosterone <=> Adenosine 3',5'-bisphosphate + Dehydroepiandrosterone sulfate (R03405, EC 2.8.2.2). Catalysed by alcohol sulfotransferase: SULT2B1.
- Estrone <=> Estrone 3-sulfate. 3'-Phosphoadenylyl sulfate + Estrone <=> Adenosine 3',5'-bisphosphate + Estrone 3-sulfate (R02350, EC 2.8.2.4). Catalysed by estrone sulfotransferase: SULT1E1 (129491755).
- Estrone <=> Estradiol-17beta. Estradiol-17beta + NAD+ <=> Estrone + NADH + H+ (R02352, EC 1.1.1.51, 1.1.1.62). Catalysed by 17beta-estradiol 17-dehydrogenase: HSD17B1 (129469752); aldo-keto reductase family 1 member C3: 129491831, 129491837, 129491838; 17beta-estradiol 17-dehydrogenase / very-long-chain 3-oxoacyl-CoA reductase: HSD17B12 (129484210); 17beta-estradiol 17-dehydrogenase / 3alpha(17beta)-hydroxysteroid dehydrogenase (NAD+): HSD17B2; 17beta-estradiol 17-dehydrogenase / all-trans-retinol dehydrogenase (NAD+) / 3alpha(17beta)-hydroxysteroid dehydrogenase (NAD+): 129465575; 17beta-estradiol 17-dehydrogenase / 3alpha(17beta)-hydroxysteroid dehydrogenase (NAD+) / 3-oxoacyl-[acyl-carrier protein] reductase alpha subunit: HSD17B8; 17beta-estradiol 17-dehydrogenase / 3beta-hydroxysteroid 3-dehydrogenase: HSD17B7.
- Estradiol-17beta <=> 19-Oxotestosterone. 19-Oxotestosterone + Oxygen + [Reduced NADPH---hemoprotein reductase] <=> Estradiol-17beta + Formate + [Oxidized NADPH---hemoprotein reductase] + H2O (R03087, EC 1.14.14.14). Catalysed by aromatase: CYP19A1.
- 19-Oxotestosterone <=> 19-Hydroxytestosterone. 19-Hydroxytestosterone + [Reduced NADPH---hemoprotein reductase] + Oxygen <=> 19-Oxotestosterone + [Oxidized NADPH---hemoprotein reductase] + 2 H2O (R04761, EC 1.14.14.14). Catalysed by aromatase: CYP19A1.
- 19-Hydroxytestosterone <=> Testosterone. Testosterone + [Reduced NADPH---hemoprotein reductase] + Oxygen <=> 19-Hydroxytestosterone + [Oxidized NADPH---hemoprotein reductase] + H2O (R02501, EC 1.14.14.14). Catalysed by aromatase: CYP19A1.
- Testosterone <=> Androstenediol. Testosterone + H+ + NADH <=> Androstenediol + NAD+ (R02499, EC 1.1.1.145, 5.3.3.1). Catalysed by 3beta-hydroxy-Delta5-steroid dehydrogenase / steroid Delta-isomerase: 134733865, 134733875, HSD3B1.
- Androstenediol <=> Dehydroepiandrosterone. Androstenediol + NAD+ <=> Dehydroepiandrosterone + NADH + H+ (R03406, EC 1.1.1.51). Catalysed by aldo-keto reductase family 1 member C3: 129491831, 129491837, 129491838.
- Androstenediol <=> Dehydroepiandrosterone. Androstenediol + NADP+ <=> Dehydroepiandrosterone + NADPH + H+ (R03407, EC 1.1.1.51). Catalysed by aldo-keto reductase family 1 member C3: 129491831, 129491837, 129491838.
- Estradiol-17beta <=> Estriol. Estradiol-17beta + H+ + Oxygen + NADPH <=> Estriol + NADP+ + H2O (R03089, EC 1.14.14.1). Catalysed by cytochrome P450 family 1 subfamily A1: CYP1A1.
- Estriol <=> 16alpha-Hydroxyestrone. Estriol + NAD+ <=> 16alpha-Hydroxyestrone + NADH + H+ (R04681, EC 1.1.1.62). Catalysed by 17beta-estradiol 17-dehydrogenase: HSD17B1; 17beta-estradiol 17-dehydrogenase / very-long-chain 3-oxoacyl-CoA reductase: HSD17B12; 17beta-estradiol 17-dehydrogenase / 3alpha(17beta)-hydroxysteroid dehydrogenase (NAD+): HSD17B2; 17beta-estradiol 17-dehydrogenase / all-trans-retinol dehydrogenase (NAD+) / 3alpha(17beta)-hydroxysteroid dehydrogenase (NAD+): 129465575; 17beta-estradiol 17-dehydrogenase / 3alpha(17beta)-hydroxysteroid dehydrogenase (NAD+) / 3-oxoacyl-[acyl-carrier protein] reductase alpha subunit: HSD17B8; 17beta-estradiol 17-dehydrogenase / 3beta-hydroxysteroid 3-dehydrogenase: HSD17B7.
- Estriol <=> 16alpha-Hydroxyestrone. Estriol + NADP+ <=> 16alpha-Hydroxyestrone + NADPH + H+ (R04682, EC 1.1.1.62). Catalysed by 17beta-estradiol 17-dehydrogenase: HSD17B1; 17beta-estradiol 17-dehydrogenase / very-long-chain 3-oxoacyl-CoA reductase: HSD17B12; 17beta-estradiol 17-dehydrogenase / 3alpha(17beta)-hydroxysteroid dehydrogenase (NAD+): HSD17B2; 17beta-estradiol 17-dehydrogenase / all-trans-retinol dehydrogenase (NAD+) / 3alpha(17beta)-hydroxysteroid dehydrogenase (NAD+): 129465575; 17beta-estradiol 17-dehydrogenase / 3alpha(17beta)-hydroxysteroid dehydrogenase (NAD+) / 3-oxoacyl-[acyl-carrier protein] reductase alpha subunit: HSD17B8; 17beta-estradiol 17-dehydrogenase / 3beta-hydroxysteroid 3-dehydrogenase: HSD17B7.
- Estrone <=> Estradiol-17beta. Estradiol-17beta + NADP+ <=> Estrone + NADPH + H+ (R02353, EC 1.1.1.51, 1.1.1.62). Catalysed by 17beta-estradiol 17-dehydrogenase: HSD17B1; aldo-keto reductase family 1 member C3: 129491831, 129491837, 129491838; 17beta-estradiol 17-dehydrogenase / very-long-chain 3-oxoacyl-CoA reductase: HSD17B12; 17beta-estradiol 17-dehydrogenase / 3alpha(17beta)-hydroxysteroid dehydrogenase (NAD+): HSD17B2; 17beta-estradiol 17-dehydrogenase / all-trans-retinol dehydrogenase (NAD+) / 3alpha(17beta)-hydroxysteroid dehydrogenase (NAD+): 129465575; 17beta-estradiol 17-dehydrogenase / 3alpha(17beta)-hydroxysteroid dehydrogenase (NAD+) / 3-oxoacyl-[acyl-carrier protein] reductase alpha subunit: HSD17B8; 17beta-estradiol 17-dehydrogenase / 3beta-hydroxysteroid 3-dehydrogenase: HSD17B7.
- Estrone <=> 16alpha-Hydroxyestrone. Estrone + H+ + Oxygen + NADPH <=> 16alpha-Hydroxyestrone + NADP+ + H2O (R02356, EC 1.14.14.1, 1.14.14.-). Catalysed by cytochrome P450 family 3 subfamily A4: 129489604; cytochrome P450 family 3 subfamily A5: 129489601.
- Thymine <=> Thymidine. Thymidine + Orthophosphate <=> Thymine + 2-Deoxy-D-ribose 1-phosphate (R01570, EC 2.4.2.4). Catalysed by thymidine phosphorylase: TYMP (129467375).
- Thymidine <=> dTMP. ATP + Thymidine <=> ADP + dTMP (R01567, EC 2.7.1.21). Catalysed by thymidine kinase: TK1 (129461601), TK2 (129493334).
- dTMP <=> dTDP. dTDP + H2O <=> dTMP + Orthophosphate (R02092, EC 3.6.1.5). Catalysed by apyrase: ENTPD1, ENTPD8, ENTPD3.
- dTDP <=> dTTP. dTTP + H2O <=> dTDP + Orthophosphate (R02095, EC 3.6.1.5). Catalysed by apyrase: ENTPD1, ENTPD8, ENTPD3.
- dTTP <=> dTMP. dTTP + H2O <=> dTMP + Diphosphate (R11323, EC 3.6.1.9, 3.6.1.-). Catalysed by ectonucleotide pyrophosphatase/phosphodiesterase family member 1/3: ENPP1, ENPP3; putative bifunctional nucleoside triphosphate pyrophosphatase / methyltransferase: ASMTL.
- Thymidine <=> dTMP. dTMP + H2O <=> Thymidine + Orthophosphate (R01569, EC 3.1.3.5, 3.1.3.89). Catalysed by 5'-nucleotidase: NT5M, NT5C, NT5DC4, NT5C2, NT5C1B, NT5C1A; 5'-deoxynucleotidase: HDDC2; 5'-nucleotidase: NT5E.
- iGb3-Cer + UDP-N-acetyl-D-galactosamine <=> iGb4-Cer. UDP-N-acetyl-D-galactosamine + iGb3-Cer <=> UDP + iGb4-Cer (R11321, EC 2.4.1.79). Catalysed by galactosylgalactosylglucosylceramide beta-D-acetylgalactosaminyltransferase: B3GALNT1.
- iGb4-Cer + UDP-N-acetyl-D-galactosamine <=> (Gal)2 (GalNAc)2 (Glc)1 (Cer)1. UDP-N-acetyl-D-galactosamine + iGb4-Cer <=> UDP + G02977 (R11322, EC 2.4.1.88). Catalysed by globoside alpha-N-acetylgalactosaminyltransferase: GBGT1 (129478736).
- Thomsen-Friedenreich antigen <=> Sialyl T antigen. CMP-N-acetylneuraminate + Thomsen-Friedenreich antigen <=> CMP + Sialyl T antigen (R05913, EC 2.4.3.4). Catalysed by beta-galactoside alpha-2,3-sialyltransferase (sialyltransferase 4A): ST3GAL1 (129486841); beta-galactoside alpha-2,3-sialyltransferase (sialyltransferase 4B): ST3GAL2 (129492580).
- Sialyl T antigen <=> (Gal)1 (GalNAc)1 (Neu5Ac)2 (Ser/Thr)1. CMP-N-acetylneuraminate + Sialyl T antigen <=> CMP + G00027 (R05914, EC 2.4.3.3, 2.4.3.7). Catalysed by N-acetylgalactosaminide alpha-2,6-sialyltransferase (sialyltransferase 7C): ST6GALNAC3 (134733660); N-acetylgalactosaminide alpha-2,6-sialyltransferase (sialyltransferase 7D): ST6GALNAC4 (129478850); alpha-N-acetylgalactosaminide alpha-2,6-sialyltransferase (sialyltransferase 7A): ST6GALNAC1 (129462272); alpha-N-acetylgalactosaminide alpha-2,6-sialyltransferase (sialyltransferase 7B): ST6GALNAC2 (129462281).
- (GalNAc)1 (GlcNAc)1 (Ser/Thr)1 <=> (Gal)1 (GalNAc)1 (GlcNAc)1 (Ser/Thr)1. UDP-D-galactose + G00031 <=> UDP + G00032 (R07628, EC 2.4.1.-). Catalysed by beta-1,4-galactosyltransferase 5: B4GALT5.
- Biotin <=> Biotinyl-5'-AMP. ATP + Biotin <=> Diphosphate + Biotinyl-5'-AMP (R01074, EC 6.3.4.10, 6.3.4.11, 6.3.4.15, 6.3.4.9). Catalysed by biotin---protein ligase: HLCS (129482980).
- Biotinyl-5'-AMP <=> Holo-[carboxylase]. Biotinyl-5'-AMP + Apo-[carboxylase] <=> AMP + Holo-[carboxylase] (R05145, EC 6.3.4.10, 6.3.4.11, 6.3.4.15, 6.3.4.9). Catalysed by biotin---protein ligase: HLCS.
- HCO3- <=> CO2. HCO3- + H+ <=> CO2 + H2O (R10092, EC 4.2.1.1). Catalysed by carbonic anhydrase: CA5A (129457504), CA6 (129472631), CA5B (129476376), CA12 (129482419), CA8 (129486424), CA13 (129486563), CA1 (129486564), CA3 (129486567), CA9 (129490190), CA7 (129493337), CA14 (134734263); carbonic anhydrase 2: CA2 (129486565); carbonic anhydrase 4: CA4 (129470216).
- Starch <=> alpha-D-Glucose. Starch + H2O <=> D-Glucose + Starch (R01790, EC 3.2.1.3). Catalysed by maltase-glucoamylase: MGAM2, MGAM.
- Starch <=> Dextrin. Starch <=> Dextrin + Maltose (R02112, EC 3.2.1.1). Catalysed by alpha-amylase: 134733753, AMY2A (134733755).
- Maltodextrin <=> Maltose. Maltodextrin + H2O <=> Maltose (R11262, EC 3.2.1.1). Catalysed by alpha-amylase: 134733753, AMY2A.
- Maltose <=> D-Glucose. Maltose + H2O <=> 2 D-Glucose (R00028, EC 3.2.1.20). Catalysed by maltase-glucoamylase: MGAM2, MGAM; lysosomal alpha-glucosidase: GAA; neutral alpha-glucosidase C: GANC.
- S-Adenosyl-L-homocysteine <=> S-Adenosyl-L-methionine. S-Adenosyl-L-methionine + Glycine <=> S-Adenosyl-L-homocysteine + Sarcosine (R00367, EC 2.1.1.20). Catalysed by glycine N-methyltransferase: GNMT (129473062).
- 6-Pyruvoyltetrahydropterin <=> 6-Lactoyl-5,6,7,8-tetrahydropterin. 6-Lactoyl-5,6,7,8-tetrahydropterin + NADP+ <=> 6-Pyruvoyltetrahydropterin + NADPH + H+ (R04285, EC 1.1.1.184, 1.1.1.21). Catalysed by aldehyde reductase: 129484039, AKR1B1, AKR1B10, 129489195; carbonyl reductase 1: CBR1 (129482972).
- 6-Lactoyl-5,6,7,8-tetrahydropterin <=> Tetrahydrobiopterin. Tetrahydrobiopterin + NADP+ <=> 6-Lactoyl-5,6,7,8-tetrahydropterin + NADPH + H+ (R01813, EC 1.1.1.153). Catalysed by sepiapterin reductase: SPR.
- Tetrahydrobiopterin <=> Dihydrobiopterin. Dihydrobiopterin + NADH + H+ <=> Tetrahydrobiopterin + NAD+ (R01793, EC 1.5.1.34). Catalysed by dihydropteridine reductase: QDPR (129464903).
- 7,8-Dihydrobiopterin <=> Sepiapterin. 7,8-Dihydrobiopterin + NADP+ <=> Sepiapterin + NADPH + H+ (R02975, EC 1.1.1.153, 1.1.1.184). Catalysed by sepiapterin reductase: SPR; carbonyl reductase 1: CBR1.
- Tetrahydrobiopterin <=> Dihydrobiopterin. Dihydrobiopterin + NADPH + H+ <=> Tetrahydrobiopterin + NADP+ (R01794, EC 1.5.1.34). Catalysed by dihydropteridine reductase: QDPR.
- Tetrahydrobiopterin <=> 4a-Hydroxytetrahydrobiopterin. L-Phenylalanine + Tetrahydrobiopterin + Oxygen <=> L-Tyrosine + 4a-Hydroxytetrahydrobiopterin (R07211, EC 1.14.16.1). Catalysed by phenylalanine-4-hydroxylase: PAH.
- 4a-Hydroxytetrahydrobiopterin <=> Dihydrobiopterin. 4a-Hydroxytetrahydrobiopterin <=> Dihydrobiopterin + H2O (R04734, EC 4.2.1.96). Catalysed by 4a-hydroxytetrahydrobiopterin dehydratase: PCBD2 (129457656), PCBD1 (129480618).
- Tetrahydrobiopterin <=> 4a-Hydroxytetrahydrobiopterin. L-Tyrosine + Tetrahydrobiopterin + Oxygen <=> 3,4-Dihydroxy-L-phenylalanine + 4a-Hydroxytetrahydrobiopterin (R07212, EC 1.14.16.2). Catalysed by tyrosine 3-monooxygenase: TH.
- Tetrahydrobiopterin <=> 4a-Hydroxytetrahydrobiopterin. L-Tryptophan + Tetrahydrobiopterin + Oxygen <=> 5-Hydroxy-L-tryptophan + 4a-Hydroxytetrahydrobiopterin (R07213, EC 1.14.16.4). Catalysed by tryptophan 5-monooxygenase: TPH2, TPH1.
- Tetrahydrobiopterin <=> 6-(1'-Hydroxy-2'-oxopropyl)-tetrahydropterin. Tetrahydrobiopterin + NADP+ <=> 6-(1'-Hydroxy-2'-oxopropyl)-tetrahydropterin + NADPH + H+ (R11764, EC 1.1.1.21). Catalysed by aldehyde reductase: 129484039, AKR1B1, AKR1B10, 129489195.
- 6-(1'-Hydroxy-2'-oxopropyl)-tetrahydropterin <=> 6-Pyruvoyltetrahydropterin. 6-(1'-Hydroxy-2'-oxopropyl)-tetrahydropterin + NADP+ <=> 6-Pyruvoyltetrahydropterin + NADPH + H+ (R11763, EC 1.1.1.153, 1.1.1.213). Catalysed by sepiapterin reductase: SPR; aldo-keto reductase family 1 member C3: 129491831, 129491837, 129491838.
- Tetrahydrobiopterin <=> 7,8-Dihydrobiopterin. Tetrahydrobiopterin + NADP+ <=> 7,8-Dihydrobiopterin + NADPH + H+ (R11765, EC 1.5.1.3). Catalysed by dihydrofolate reductase: DHFR2, DHFR.
- Naringenin <=> Naringenin 7-O-beta-D-glucoside. Naringenin 7-O-beta-D-glucoside + H2O <=> Naringenin + beta-D-Glucose (R13081, EC 3.2.1.21). Catalysed by beta-glucosidase: 129464718.
- N-Acetylneuraminate <=> N-Acetyl-D-mannosamine. N-Acetylneuraminate <=> N-Acetyl-D-mannosamine + Pyruvate (R01811, EC 4.1.3.3). Catalysed by N-acetylneuraminate lyase: NPL (129458025).
- Tyramine <=> 4-Hydroxyphenylacetaldehyde. Tyramine + H2O + Oxygen <=> 4-Hydroxyphenylacetaldehyde + Ammonia + Hydrogen peroxide (R02382, EC 1.4.3.21, 1.4.3.4). Catalysed by monoamine oxidase: MAOA, MAOB; primary-amine oxidase: AOC3, AOC2, 129469654.
- Very-long-chain acyl-CoA <=> Very-long-chain trans-2,3-dehydroacyl-CoA. Very-long-chain acyl-CoA + NADP+ <=> Very-long-chain trans-2,3-dehydroacyl-CoA + NADPH + H+ (R10828, EC 1.3.1.93). Catalysed by very-long-chain enoyl-CoA reductase: TECR (129459178).
- 1,3-Diaminopropane <=> 3-Aminopropanal. 1,3-Diaminopropane + Oxygen + H2O <=> 3-Aminopropanal + Ammonia + Hydrogen peroxide (R03139, EC 1.4.3.21). Catalysed by primary-amine oxidase: AOC3, AOC2, 129469654.
- (S)-4-Hydroxymandelonitrile <=> Dhurrin. Dhurrin + H2O <=> (S)-4-Hydroxymandelonitrile + beta-D-Glucose (R10035, EC 3.2.1.21). Catalysed by beta-glucosidase: 129464718.
- Sphinganine <=> Sphinganine 1-phosphate. ATP + Sphinganine <=> ADP + Sphinganine 1-phosphate (R02976, EC 2.7.1.91). Catalysed by sphingosine kinase: SPHK2, SPHK1.
- Sphinganine 1-phosphate <=> Ethanolamine phosphate. Sphinganine 1-phosphate <=> Ethanolamine phosphate + Hexadecanal (R02464, EC 4.1.2.27). Catalysed by sphinganine-1-phosphate aldolase: SGPL1.
- Ethanolamine phosphate <=> Acetaldehyde. Ethanolamine phosphate + H2O <=> Acetaldehyde + Ammonia + Orthophosphate (R00748, EC 4.2.3.2). Catalysed by ethanolamine-phosphate phospho-lyase: ETNPPL (129492007).
- Sphinganine <=> Dihydroceramide. Dihydroceramide + H2O <=> Fatty acid + Sphinganine (R06518, EC 3.5.1.23). Catalysed by dihydroceramidase: ACER3 (129484651); acid ceramidase: ASAH1; neutral ceramidase: 129480061.
- Sphinganine <=> Sphinganine 1-phosphate. Sphinganine 1-phosphate + H2O <=> Sphinganine + Orthophosphate (R06520, EC 3.1.3.4). Catalysed by phospholipid phosphatase: PLPP3, 129458423, PLPP2, PLPP1, 129481732, 129483134, 129490470; sphingosine-1-phosphate phosphatase 1: SGPP1 (129487781); sphingosine-1-phosphate phosphotase 2: SGPP2 (129488496).
- Phytosphingosine <=> Phytoceramide. Phytoceramide + H2O <=> Fatty acid + Phytosphingosine (R06528, EC 3.5.1.23). Catalysed by acid ceramidase: ASAH1; neutral ceramidase: 129480061.
- N-Acylsphingosine <=> Ceramide 1-phosphate. ATP + N-Acylsphingosine <=> ADP + Ceramide 1-phosphate (R01495, EC 2.7.1.138). Catalysed by ceramide kinase: CERK (129467904).
- N-Acylsphingosine <=> Sphingosine. Acyl-CoA + Sphingosine <=> CoA + N-Acylsphingosine (R01496, EC 2.3.1.291, 2.3.1.297, 2.3.1.298, 2.3.1.299). Catalysed by sphingoid base N-stearoyltransferase: CERS1; sphingoid base N-palmitoyltransferase: CERS6, CERS5; very-long-chain ceramide synthase: CERS4, CERS2; very-long-chain ceramide synthase / ultra-long-chain ceramide synthase: CERS3.
- Sphingosine <=> Psychosine. UDP-alpha-D-galactose + Sphingosine <=> UDP + Psychosine (R01928, EC 2.4.1.47). Catalysed by ceramide galactosyltransferase: UGT8.
- Sphingosine <=> Sphingosine 1-phosphate. Sphingosine 1-phosphate + H2O <=> Sphingosine + Orthophosphate (R06521, EC 3.1.3.4). Catalysed by phospholipid phosphatase: PLPP3, 129458423, PLPP2, PLPP1, 129481732, 129483134, 129490470; sphingosine-1-phosphate phosphatase 1: SGPP1; sphingosine-1-phosphate phosphotase 2: SGPP2.
- Sphingosine <=> Psychosine. Psychosine + H2O <=> D-Galactose + Sphingosine (R13179, EC 3.2.1.46). Catalysed by galactosylceramidase: GALC (129487564).
- N-Acylsphingosine <=> Glucosylceramide. Glucosylceramide + H2O <=> D-Glucose + N-Acylsphingosine (R01498, EC 3.2.1.45). Catalysed by glucosylceramidase: 134733917; non-lysosomal glucosylceramidase: GBA2 (129490180).
- N-Acylsphingosine <=> Sphingomyelin. Sphingomyelin + H2O <=> N-Acylsphingosine + Choline phosphate (R02541, EC 3.1.4.12). Catalysed by sphingomyelin phosphodiesterase: SMPD1 (129484475); sphingomyelin phosphodiesterase 2: SMPD2 (129471878); sphingomyelin phosphodiesterase 3: SMPD3 (129493268); sphingomyelin phosphodiesterase 4: 129471892, 129472065; ectonucleotide pyrophosphatase/phosphodiesterase family member 7: ENPP7 (129462149).
- N-Acylsphingosine <=> Galactosylceramide. Galactosylceramide + H2O <=> D-Galactose + N-Acylsphingosine (R03617, EC 3.2.1.46). Catalysed by galactosylceramidase: GALC.
- Galactosylceramide <=> GM4. Galactosylceramide + N-Acetylneuraminate <=> GM4 + H2O (R04018, EC 3.2.1.18). Catalysed by sialidase-1: NEU1 (129473426); sialidase-2/3/4: NEU3 (129484627), NEU2 (129487277), NEU4 (129488691).
- Galactosylceramide <=> Sulfatide. Sulfatide + H2O <=> Galactosylceramide + Sulfate (R04856, EC 3.1.6.8). Catalysed by arylsulfatase A: ARSA (129467227).
- N-Acylsphingosine <=> Ceramide 1-phosphate. Ceramide 1-phosphate + H2O <=> N-Acylsphingosine + Orthophosphate (R06522, EC 3.1.3.4). Catalysed by phospholipid phosphatase: PLPP3, 129458423, PLPP2, PLPP1, 129481732, 129483134, 129490470; sphingosine-1-phosphate phosphatase 1: SGPP1; sphingosine-1-phosphate phosphotase 2: SGPP2.
- N-Acylsphingosine <=> Sphingomyelin. N-Acylsphingosine + Phosphatidylcholine <=> Sphingomyelin + 1,2-Diacyl-sn-glycerol (R08969, EC 2.7.8.27). Catalysed by sphingomyelin synthase / ceramide phosphoethanolamine synthase / phosphatidylethanolamine phospholipase C: SGMS1 (129480493), SGMS2 (129492016).
- S-(Hydroxymethyl)glutathione <=> S-Formylglutathione. S-(Hydroxymethyl)glutathione + NAD+ <=> S-Formylglutathione + NADH + H+ (R06983, EC 1.1.1.284). Catalysed by S-(hydroxymethyl)glutathione dehydrogenase / alcohol dehydrogenase: ADH5.
- S-Formylglutathione <=> Formate. S-Formylglutathione + H2O <=> Formate + Glutathione (R00527, EC 3.1.2.12). Catalysed by S-formylglutathione hydrolase: ESD (129463651).
- (GlcNAc)2 (Man)5 (Asn)1 <=> (GlcNAc)3 (Man)5 (Asn)1. UDP-N-acetyl-D-glucosamine + G00012 <=> UDP + G00013 (R05983, EC 2.4.1.101). Catalysed by alpha-1,3-mannosyl-glycoprotein beta-1,2-N-acetylglucosaminyltransferase: MGAT1 (129485896).
- (GalNAc)2 (GlcA)1 (S)2 <=> DWA-2. G12336 + H2O <=> DWA-2 + N-Acetylgalactosamine 4-sulfate (R07825, EC 3.2.1.35). Catalysed by hyaluronoglucosaminidase: HYAL2, HYAL1, HYAL3, HYAL4, SPAM1, 129484956.
- Molybdoenzyme molybdenum cofactor <=> Thio-molybdenum cofactor. Molybdoenzyme molybdenum cofactor + L-Cysteine + Reduced acceptor + H+ <=> Thio-molybdenum cofactor + L-Alanine + H2O + Acceptor (R11583, EC 2.8.1.9). Catalysed by molybdenum cofactor sulfurtransferase: MOCOS (129458147).
- Dopamine <=> 3,4-Dihydroxyphenylacetaldehyde. Dopamine + H2O + Oxygen <=> 3,4-Dihydroxyphenylacetaldehyde + Ammonia + Hydrogen peroxide (R04300, EC 1.4.3.21, 1.4.3.4). Catalysed by monoamine oxidase: MAOA, MAOB; primary-amine oxidase: AOC3, AOC2, 129469654.
- Dopamine <=> 3-Methoxytyramine. S-Adenosyl-L-methionine + Dopamine <=> S-Adenosyl-L-homocysteine + 3-Methoxytyramine (R04301, EC 2.1.1.6). Catalysed by catechol O-methyltransferase: COMT (129468286).
- 3-Methoxytyramine <=> 3-Methoxy-4-hydroxyphenylacetaldehyde. 3-Methoxytyramine + H2O + Oxygen <=> 3-Methoxy-4-hydroxyphenylacetaldehyde + Hydrogen peroxide + Ammonia (R04890, EC 1.4.3.4). Catalysed by monoamine oxidase: MAOA, MAOB.
- 3-Methoxy-4-hydroxyphenylacetaldehyde <=> Homovanillate. 3-Methoxy-4-hydroxyphenylacetaldehyde + NAD+ + H2O <=> Homovanillate + NADH + H+ (R04888, EC 1.2.1.5). Catalysed by aldehyde dehydrogenase (NAD(P)+): ALDH3A1, ALDH3B1, ALDH3B2.
- Homovanillate <=> 3,4-Dihydroxyphenylacetate. S-Adenosyl-L-methionine + 3,4-Dihydroxyphenylacetate <=> S-Adenosyl-L-homocysteine + Homovanillate (R03304, EC 2.1.1.6). Catalysed by catechol O-methyltransferase: COMT.
- 3-Methoxy-4-hydroxyphenylacetaldehyde <=> Homovanillate. 3-Methoxy-4-hydroxyphenylacetaldehyde + NADP+ + H2O <=> Homovanillate + NADPH + H+ (R04889, EC 1.2.1.5). Catalysed by aldehyde dehydrogenase (NAD(P)+): ALDH3A1, ALDH3B1, ALDH3B2.
- gamma-L-Glutamyl-L-cysteine <=> 5-Oxoproline + L-Cysteine (R02743, EC 4.3.2.9). Catalysed by gamma-glutamylcyclotransferase: GGCT (129490082).
- 5-Oxoproline <=> L-Glutamate. ATP + 5-Oxoproline + 2 H2O <=> ADP + Orthophosphate + L-Glutamate (R00251, EC 3.5.2.9). Catalysed by 5-oxoprolinase (ATP-hydrolysing): OPLAH (129486921).
- Propanoate <=> Propanoyl-CoA. ATP + Propanoate + CoA <=> AMP + Diphosphate + Propanoyl-CoA (R00925, EC 6.2.1.1, 6.2.1.17). Catalysed by acetyl-CoA synthetase: ACSS1, ACSS2; propionyl-CoA synthetase: ACSS3 (129459738).
- D-Tagatose 6-phosphate <=> D-Tagatose 1,6-bisphosphate. D-Tagatose 6-phosphate + ATP <=> D-Tagatose 1,6-bisphosphate + ADP (R03236, EC 2.7.1.11). Catalysed by 6-phosphofructokinase 1: PFKL, PFKM, PFKP.
- D-Tagatose 6-phosphate <=> D-Tagatose 1,6-bisphosphate. CTP + D-Tagatose 6-phosphate <=> CDP + D-Tagatose 1,6-bisphosphate (R03237, EC 2.7.1.11). Catalysed by 6-phosphofructokinase 1: PFKL, PFKM, PFKP.
- D-Tagatose 6-phosphate <=> D-Tagatose 1,6-bisphosphate. UTP + D-Tagatose 6-phosphate <=> UDP + D-Tagatose 1,6-bisphosphate (R03238, EC 2.7.1.11). Catalysed by 6-phosphofructokinase 1: PFKL, PFKM, PFKP.
- D-Tagatose 6-phosphate <=> D-Tagatose 1,6-bisphosphate. ITP + D-Tagatose 6-phosphate <=> IDP + D-Tagatose 1,6-bisphosphate (R03239, EC 2.7.1.11). Catalysed by 6-phosphofructokinase 1: PFKL, PFKM, PFKP.
- D-myo-Inositol 1,4,5-trisphosphate <=> 1D-myo-Inositol 1,4-bisphosphate. D-myo-Inositol 1,4,5-trisphosphate + H2O <=> 1D-myo-Inositol 1,4-bisphosphate + Orthophosphate (R03394, EC 3.1.3.56). Catalysed by inositol polyphosphate 5-phosphatase INPP5A: INPP5A; inositol polyphosphate 5-phosphatase INPP5J/K: INPP5J.
- 1D-myo-Inositol 1,4-bisphosphate <=> myo-Inositol 4-phosphate. 1D-myo-Inositol 1,4-bisphosphate + H2O <=> myo-Inositol 4-phosphate + Orthophosphate (R03393, EC 3.1.3.57). Catalysed by inositol polyphosphate 1-phosphatase: INPP1.
- myo-Inositol 4-phosphate <=> myo-Inositol. myo-Inositol 4-phosphate + H2O <=> myo-Inositol + Orthophosphate (R01186, EC 3.1.3.25). Catalysed by myo-inositol-1(or 4)-monophosphatase: IMPA2, 129486550.
- D-myo-Inositol 1,4,5-trisphosphate <=> 1D-myo-Inositol 1,3,4,5-tetrakisphosphate. 1D-myo-Inositol 1,3,4,5-tetrakisphosphate + H2O <=> D-myo-Inositol 1,4,5-trisphosphate + Orthophosphate (R03434, EC 3.1.3.62). Catalysed by multiple inositol-polyphosphate phosphatase / 2,3-bisphosphoglycerate 3-phosphatase: MINPP1.
